MetaCyc:malate-oxaloacetate shuttle II in an organism or community that the file does not name
Subsystem of Model Exported from COBRA Toolbox (emilpaulitz/PCM), a genome-scale metabolic model of an organism or community that the file does not name. It holds 4 reactions and 2 genes.

reaction | equation | compartment | EC | gene rule | PMID
(S)-malate:NAD+ oxidoreductase | Malate + Nicotinamide adenine dinucleotide + 0.00206286 prot_G00878 -> Nicotinamide adenine dinucleotide - reduced + Oxaloacetate + H+, proton | chloroplast | 1.1.1.37 | ATAre_2_3G42910 | -
(S)-malate:NAD+ oxidoreductase (reversible) | Nicotinamide adenine dinucleotide - reduced + Oxaloacetate + H+, proton + 0.0021426 prot_G00878 -> Malate + Nicotinamide adenine dinucleotide | chloroplast | 1.1.1.37 | ATAre_2_3G42910 | -
(S)-malate:NADP+ oxidoreductase | Nicotinamide adenine dinucleotide phosphate + Malate + 0.00736568 prot_G01423 -> Nicotinamide adenine dinucleotide phosphate - reduced + Oxaloacetate + H+, proton | chloroplast | 1.1.1.82 | ATAre_2_5G56540 | -
(S)-malate:NADP+ oxidoreductase (reversible) | Nicotinamide adenine dinucleotide phosphate - reduced + Oxaloacetate + H+, proton + 0.00736568 prot_G01423 -> Nicotinamide adenine dinucleotide phosphate + Malate | chloroplast | 1.1.1.82 | ATAre_2_5G56540 | -